Xylene degradation - Streptomyces sp. VN1
KEGG pathway strv00622
Organism: Streptomyces sp. VN1 (Prokaryotes > Bacteria > Actinomycetota > Streptomyces)
Derived from the reference map by orthology, which does not show that the pathway is active here.
Only part of this genome's gene assignments is listed here.
Class: Metabolism > Xenobiotics biodegradation and metabolism

Reactions
  4-Hydroxy-2-oxopentanoate => Pyruvate + Acetaldehyde. Acetaldehyde + Pyruvate <=> 4-Hydroxy-2-oxopentanoate (R00750, EC 4.1.3.39). Catalysed by 4-hydroxy 2-oxovalerate aldolase: dmpG (EZV63_36825).
  Acetaldehyde <=> Acetyl-CoA. Acetaldehyde + CoA + NAD+ <=> Acetyl-CoA + NADH + H+ (R00228, EC 1.2.1.10). Catalysed by acetaldehyde dehydrogenase: EZV63_36820.
